Pathway: Nucleotide metabolism - Comamonas sp. B21-038
KEGG pathway comb01232
Organism: Comamonas sp. B21-038 (Prokaryotes > Bacteria > Betaproteobacteria > Comamonas)
Projected from a reference pathway through KEGG orthologs, so not all of it need apply to this organism.
Only part of this genome's gene assignments is listed here.
Class: Pathway map

## Pyrimidine ribonucleotide biosynthesis, UMP => UDP/UTP,CDP/CTP (module M00052, complete in this genome)
1) UMP <=> UDP. ATP + UMP <=> ADP + UDP (R00158, EC 2.7.4.22). Catalysed by uridylate kinase: pyrH (MJ205_05785).
2) UDP <=> UTP. ATP + UDP <=> ADP + UTP (R00156, EC 2.7.4.6). Catalysed by nucleoside-diphosphate kinase: ndk (MJ205_10615).
3) UTP => CTP. ATP + UTP + Ammonia <=> ADP + Orthophosphate + CTP (R00571, EC 6.3.4.2). Catalysed by CTP synthase: MJ205_09435. Alternatively: ATP + UTP + L-Glutamine + H2O <=> ADP + Orthophosphate + CTP + L-Glutamate (R00573, EC 6.3.4.2). Catalysed by CTP synthase: MJ205_09435.
4) CTP <=> CDP. ATP + CDP <=> ADP + CTP (R00570, EC 2.7.4.6). Catalysed by nucleoside-diphosphate kinase: ndk.

## Pyrimidine deoxyribonucleotide biosynthesis, UDP => dTTP (module M00938, complete in this genome)
1) UDP <=> dUDP. Reaction R02018.
2) dUDP <=> dUTP. ATP + dUDP <=> ADP + dUTP (R02331, EC 2.7.4.6). Catalysed by nucleoside-diphosphate kinase: ndk.
3) dUTP => dUMP. dUTP + H2O <=> dUMP + Diphosphate (R02100, EC 3.6.1.23). Catalysed by dUTP diphosphatase: dut (MJ205_06010).
4) dUMP => dTMP. Reaction R02101 or R06613.
5) dTMP => dTDP. ATP + dTMP <=> ADP + dTDP (R02094, EC 2.7.4.9). Catalysed by dTMP kinase: tmk (MJ205_06415).
6) dTDP <=> dTTP. ATP + dTDP <=> ADP + dTTP (R02093, EC 2.7.4.6). Catalysed by nucleoside-diphosphate kinase: ndk.

## Deoxyribonucleotide biosynthesis, ADP/GDP/CDP/UDP => dATP/dGTP/dCTP/dUTP (module M00053, partly present)
1) ADP => dADP. Reaction R02017.
2) dADP <=> dATP. ATP + dADP <=> ADP + dATP (R01137, EC 2.7.4.6). Catalysed by nucleoside-diphosphate kinase: ndk.
3) New starting compound: GDP => dGDP. Reaction R02019.
4) dGDP <=> dGTP. ATP + dGDP <=> ADP + dGTP (R01857, EC 2.7.4.6). Catalysed by nucleoside-diphosphate kinase: ndk.
5) New starting compound: CDP => dCDP. Reaction R02024.
6) dCDP <=> dCTP. ATP + dCDP <=> ADP + dCTP (R02326, EC 2.7.4.6). Catalysed by nucleoside-diphosphate kinase: ndk.
7) New starting compound: UDP <=> dUDP. Reaction R02018.
8) dUDP <=> dUTP. Reaction R02331 (ndk), as in step 2 of module M00938.

## Guanine ribonucleotide biosynthesis, IMP => GDP,GTP (module M00050, partly present)
1) IMP => Xanthosine 5'-phosphate. IMP + NAD+ + H2O <=> Xanthosine 5'-phosphate + NADH + H+ (R01130, EC 1.1.1.205). Catalysed by IMP dehydrogenase: guaB (MJ205_06610).
2) Xanthosine 5'-phosphate => GMP. Reaction R01230 or R01231.
3) GMP <=> GDP. ATP + GMP <=> ADP + GDP (R00332, EC 2.7.4.8). Catalysed by guanylate kinase: gmk (MJ205_02750).
4) GDP <=> GTP. ATP + GDP <=> ADP + GTP (R00330, EC 2.7.4.6). Catalysed by nucleoside-diphosphate kinase: ndk.

## Adenine ribonucleotide biosynthesis, IMP => ADP,ATP (module M00049, partly present)
1) IMP => N6-(1,2-Dicarboxyethyl)-AMP. Reaction R01135.
2) N6-(1,2-Dicarboxyethyl)-AMP => AMP. N6-(1,2-Dicarboxyethyl)-AMP <=> Fumarate + AMP (R01083, EC 4.3.2.2). Catalysed by adenylosuccinate lyase: purB (MJ205_18640).
3) AMP <=> ADP. Reaction R00127 or R00333.
4) ADP <=> ATP. ATP + NDP <=> ADP + Nucleoside triphosphate (R00331, EC 2.7.4.6). Catalysed by nucleoside-diphosphate kinase: ndk.

## Guanine ribonucleotide degradation, GMP => Urate (module M00959, partly present)
1) GMP => Guanosine. GMP + H2O <=> Guanosine + Orthophosphate (R01227, EC 3.1.3.5). Catalysed by 5'-nucleotidase: MJ205_16290; 5'/3'-nucleotidase: surE (MJ205_10645).
2) Guanosine <=> Guanine. Reaction R02147.
3) Guanine => Xanthine. Guanine + H2O <=> Xanthine + Ammonia (R01676, EC 3.5.4.3). Catalysed by guanine deaminase: guaD (MJ205_14210).
4) Xanthine => Urate. Xanthine + NAD+ + H2O <=> Urate + NADH + H+ (R02103, EC 1.17.1.4). Catalysed by xanthine dehydrogenase YagS FAD-binding subunit: MJ205_11695.

## Further reactions
- IMP => Inosine. IMP + H2O <=> Inosine + Orthophosphate (R01126, EC 3.1.3.5). Catalysed by 5'-nucleotidase: MJ205_16290; 5'/3'-nucleotidase: surE.
- AMP => Adenosine. AMP + H2O <=> Adenosine + Orthophosphate (R00183, EC 3.1.3.5). Catalysed by 5'-nucleotidase: MJ205_16290; 5'/3'-nucleotidase: surE.
- Hypoxanthine => Xanthine. Hypoxanthine + NAD+ + H2O <=> Xanthine + NADH + H+ (R01768, EC 1.17.1.4). Catalysed by xanthine dehydrogenase YagS FAD-binding subunit: MJ205_11695.
- Adenine => Hypoxanthine. Adenine + H2O <=> Hypoxanthine + Ammonia (R01244, EC 3.5.4.2). Catalysed by adenine deaminase: MJ205_14220.
- dGMP => Deoxyguanosine. dGMP + H2O <=> Deoxyguanosine + Orthophosphate (R01968, EC 3.1.3.5). Catalysed by 5'-nucleotidase: MJ205_16290; 5'/3'-nucleotidase: surE.
- dGMP <=> dGDP. ATP + dGMP <=> ADP + dGDP (R02090, EC 2.7.4.8). Catalysed by guanylate kinase: gmk.
- Uracil => UMP. UMP + Diphosphate <=> Uracil + 5-Phospho-alpha-D-ribose 1-diphosphate (R00966, EC 2.4.2.9). Catalysed by uracil phosphoribosyltransferase: upp (MJ205_08580).
- UMP => Uridine. UMP + H2O <=> Uridine + Orthophosphate (R00963, EC 3.1.3.5). Catalysed by 5'-nucleotidase: MJ205_16290; 5'/3'-nucleotidase: surE.
- CMP => Cytidine. CMP + H2O <=> Cytidine + Orthophosphate (R00511, EC 3.1.3.5). Catalysed by 5'-nucleotidase: MJ205_16290; 5'/3'-nucleotidase: surE.
- dUMP => dUDP. ATP + dUMP <=> ADP + dUDP (R02098, EC 2.7.4.9). Catalysed by dTMP kinase: tmk.
- dUMP => Deoxyuridine. dUMP + H2O <=> Deoxyuridine + Orthophosphate (R02102, EC 3.1.3.5). Catalysed by 5'-nucleotidase: MJ205_16290; 5'/3'-nucleotidase: surE.
- dCMP => Deoxycytidine. dCMP + H2O <=> Deoxycytidine + Orthophosphate (R01664, EC 3.1.3.5). Catalysed by 5'-nucleotidase: MJ205_16290; 5'/3'-nucleotidase: surE.
- dCTP => dUTP. dCTP + H2O <=> dUTP + Ammonia (R02325, EC 3.5.4.13). Catalysed by dCTP deaminase: dcd (MJ205_14205).
- dTMP => Thymidine. dTMP + H2O <=> Thymidine + Orthophosphate (R01569, EC 3.1.3.5). Catalysed by 5'-nucleotidase: MJ205_16290; 5'/3'-nucleotidase: surE.
- Xanthosine 5'-phosphate => Xanthosine. Xanthosine 5'-phosphate + H2O <=> Xanthosine + Orthophosphate (R02719, EC 3.1.3.5). Catalysed by 5'-nucleotidase: MJ205_16290; 5'/3'-nucleotidase: surE.
- dIDP <=> dITP. ATP + dIDP <=> ADP + dITP (R03530, EC 2.7.4.6). Catalysed by nucleoside-diphosphate kinase: ndk.
- 2'-Deoxyinosine 5'-phosphate => Deoxyinosine. 2'-Deoxyinosine 5'-phosphate + H2O <=> Deoxyinosine + Orthophosphate (R12958, EC 3.1.3.5). Catalysed by 5'-nucleotidase: MJ205_16290; 5'/3'-nucleotidase: surE.
- IDP <=> ITP. ATP + IDP <=> ADP + ITP (R00722, EC 2.7.4.6). Catalysed by nucleoside-diphosphate kinase: ndk.
- dAMP => Deoxyadenosine. dAMP + H2O <=> Deoxyadenosine + Orthophosphate (R02088, EC 3.1.3.5). Catalysed by 5'-nucleotidase: MJ205_16290; 5'/3'-nucleotidase: surE.

## Modules complete in this genome
- Pyrimidine ribonucleotide biosynthesis, UMP => UDP/UTP,CDP/CTP (M00052)
- Pyrimidine deoxyribonucleotide biosynthesis, UDP => dTTP (M00938)
